Organism: Bos taurus
Category: Metabolic
Propagated by homology from PW024274

## Description
A triglyceride (TG, triacylglycerol, TAG, or triacylglyceride) is an ester derived from glycerol and three fatty acids. Triglycerides are the main constituents of body fat in humans and other animals, as well as vegetable fat. They are also present in the blood to enable the bidirectional transference of adipose fat and blood glucose from the liver, and are a major component of human skin oils. (Wikipedia) De novo biosynthesis of triglycerides is also known as the phosphatidic acid pathway, and it is mainly associated with the liver and adipose tissue. All membrane-localized enzymes are coloured dark green in the image. First, dihydroxyacetone phosphate (or glycerone phosphate) from glycolysis is used by the cytosolic enzyme glycerol-3-phosphate dehydrogenase [NAD(+)] to synthesize sn-glycerol 3-phosphate. Second, the mitochondrial outer membrane enzyme glycerol-3-phosphate acyltransferase esterifies an acyl-group to the sn-1 position of sn-glycerol 3-phosphate to form 1-acyl-sn-glycerol 3-phosphate (lysophosphatidic acid or LPA). The next three steps are localized to the endoplasmic reticulum membrane. The enzyme 1-acyl-sn-glycerol-3-phosphate acyltransferase converts LPA into phosphatidic acid (1,2-diacyl-sn-glycerol 3-phosphate) by esterifying an acyl-group to the sn-2 position of the glycerol backbone. Next, magnesium-dependent phosphatidate phosphatase catalyzes the conversion of phosphatidic acid into diacylglycerol. Last, the enzyme diacylglycerol O-acyltransferase synthesizes triacylglycerol from diacylglycerol and a fatty acyl-CoA.

## Proteins
Glycerol-3-phosphate dehydrogenase [NAD(+)], cytoplasmic (GPD1, Q5EA88)

## Metabolites
Coenzyme A; DG(22:1(13Z)/14:0/0:0); Dihydroxyacetone phosphate; Erucoyl-CoA; Glycerol 3-phosphate; Hydrogen Ion; LysoPA(22:1(13Z)/0:0); NAD; NADH; PA(22:1(13Z)/14:0); Phosphate; Tetradecanoyl-CoA ; TG(22:1(13Z)/14:0/22:1(13Z)); Water

## Reactions among these elements
1. Dihydroxyacetone phosphate + NADH => Glycerol 3-phosphate + NAD; enzyme: Glycerol-3-phosphate dehydrogenase [NAD(+)], cytoplasmic (GPD1)
2. Erucoyl-CoA + Glycerol 3-phosphate => Coenzyme A + LysoPA(22:1(13Z)/0:0); enzyme: Glycerol-3-phosphate acyltransferase (GNPAT)
3. LysoPA(22:1(13Z)/0:0) + Tetradecanoyl-CoA  => Coenzyme A + PA(22:1(13Z)/14:0); enzyme: 1-Acyl-sn-glycerol-3-phosphate acyltransferase
4. PA(22:1(13Z)/14:0) + Water => DG(22:1(13Z)/14:0/0:0) + Phosphate; enzyme: Phosphatidate phosphatase
5. DG(22:1(13Z)/14:0/0:0) + Erucoyl-CoA => TG(22:1(13Z)/14:0/22:1(13Z)) + Coenzyme A; enzyme: Diacylglycerol O-acyltransferase

Pathway: De Novo Triacylglycerol Biosynthesis TG(22:1(13Z)/14:0/22:1(13Z)) (PW157599)